Nitrotoluene degradation in Firmicutes bacterium CAG:212 / [Clostridium] sp. 2789STDY5834871 (metagenomic species pangenome msp_0581)
Subsystem of Gut microbiome atlas model msp_0581, a genome-scale metabolic model of Firmicutes bacterium CAG:212 / [Clostridium] sp. 2789STDY5834871 (metagenomic species pangenome msp_0581). It holds 3 reactions.
The model file names no subsystems; reactions are grouped by the subsystem or pathway that their identifiers have in BiGG, VMH, KEGG or MetaCyc, so a group may be only a fragment of its pathway.

1. rxn07804, EC 1.-.-.-
   2 NADPH + 2 H+ + Trinitrotoluene → H2O + 2 NADP + 4-Hydroxylamino-2,6-dinitrotoluene  (cytosol)

2. rxn07807, EC 1.-.-.-
   2 NADH + 2 H+ + Trinitrotoluene → H2O + 2 NAD + 4-Hydroxylamino-2,6-dinitrotoluene  (cytosol)

3. rxn07832, EC 1.-.-.-
   2 NADH + 2 H+ + Trinitrotoluene ⇌ H2O + 2 NAD + 2-Hydroxylamino-4,6-dinitrotoluene  (cytosol)